1-D-2-2s-3 (bnsb-lab-iith/NAViFluX): Thiamine metabolism
Organism: Aspergillus fumigatus Af293
8 reactions and 9 genes.
The model file names no subsystems; reactions are grouped by the subsystem or pathway that their identifiers have in BiGG, VMH, KEGG or MetaCyc, so a group may be only a fragment of its pathway.

1. thiamin monophosphate phosphohydrolase (R2614), EC 3.1.3.1, 3.1.3.2, 3.1.3.100
   TMP + H2O → phosphate + thiamin  (extracellular space)
   Genes: AFUA_1G03570 or AFUA_1G16480 or AFUA_4G03660 or AFUA_5G01330 or AFUA_6G11330

2. ATP:thiamine diphosphotransferase (R2615), EC 2.7.6.2
   ATP + thiamin → AMP + thiamin diphosphate  (cytosol)
   Genes: AFUA_7G05410

3. Thiamin diphosphate phosphohydrolase (R2609), EC 3.6.1.15, 3.6.1.-
   H2O + thiamin diphosphate → phosphate + TMP  (cytosol)
   Genes: AFUA_5G05560

4. Thiamin hydrolase (R2618), EC 3.5.99.2
   H2O + thiamin → 4-amino-5-hydroxymethyl-2-methylpyrimidine + 5-(2-hydroxyethyl)-4-methylthiazole  (cytosol)
   Genes: AFUA_2G10740

5. ATP:4-amino-5-hydroxymethyl-2-methylpyrimidine 5-phosphotransferase (R2612), EC 2.7.1.49
   ATP + 4-amino-5-hydroxymethyl-2-methylpyrimidine → ADP + 4-amino-2-methyl-5-phosphomethylpyrimidine  (cytosol)
   Genes: AFUA_2G10740

6. ATP:4-amino-2-methyl-5-phosphomethylpyrimidine phosphotransferase (R2613), EC 2.7.4.7
   ATP + 4-amino-2-methyl-5-phosphomethylpyrimidine → ADP + 4-amino-2-methyl-5-diphosphomethylpyrimidine  (cytosol)
   Genes: AFUA_2G10740

7. 2-methyl-4-amino-5-hydroxymethylpyrimidine-diphosphate:4-methyl-5-(2-phosphoethyl)-thiazole 2-methyl-4-aminopyridine-5-methenyltransferase (R2616), EC 2.5.1.3
   4-methyl-5-(2-phosphonooxyethyl)thiazole + 4-amino-2-methyl-5-diphosphomethylpyrimidine → diphosphate + TMP  (cytosol)
   Genes: AFUA_2G08970

8. ATP:4-methyl-5-(2-hydroxyethyl)-thiazole 2-phosphotransferase (R2611), EC 2.7.1.50
   ATP + 5-(2-hydroxyethyl)-4-methylthiazole → 4-methyl-5-(2-phosphonooxyethyl)thiazole + ADP  (cytosol)
   Genes: AFUA_2G08970